AGORA2 Enterococcus faecalis TX1322: Alanine and aspartate metabolism
Organism: Enterococcus faecalis TX1322
8 reactions and 11 genes.

- N(omega)-(L-Arginino)succinate <=> L-arginine + Fumarate in the cytosol. Argininosuccinate Lyase (EC 4.3.2.1), encoded by 525278.3.1327_25.peg.
- L-asparagine + H2O => L-aspartate + Ammonium in the cytosol. L-Asparagine Amidohydrolase / Cyanoamino Acid Metabolism / Nitrogen Metabolism Ec:3.5.1.1 Ec:3.5.1.38, encoded by 525278.3.896_15.peg.
- L-aspartate + H+ <=> L-alanine + CO2 in the cytosol. L-aspartate 4-carboxy-lyase (L-alanine-forming) (EC 4.1.1.12), encoded by 525278.3.1881.peg.
- L-alanine + glyoxylate => Glycine + Pyruvate in the cytosol. Alanine glyoxylate aminotransferase (irreversible) (EC 2.6.1.44), encoded by 525278.3.peg.1422.
- L-alanine <=> D-alanine in the cytosol. Alanine Racemase (EC 5.1.1.1), encoded by 525278.3.1696.peg.
- 2 D-alanine + ATP => ADP + D-Alanyl-D-alanine + H+ + phosphate in the cytosol. D-alanine--D-alanine ligase (EC 6.3.2.4), encoded by 525278.3.peg.1692.
- L-aspartate => Fumarate + Ammonium in the cytosol. L-aspartase (EC 4.3.1.1), encoded by 525278.3.peg.2418.
- 2-Oxoglutarate + L-aspartate <=> L-glutamate + Oxaloacetate in the cytosol. Aspartate Transaminase (EC 2.6.1.1), encoded by 525278.3.1317.peg or 525278.3.1738.peg or 525278.3.2252.peg or 525278.3.2572.peg.

Genes: 525278.3.peg.1422, 525278.3.peg.1692, 525278.3.1696.peg, 525278.3.1327_25.peg, 525278.3.1881.peg, 525278.3.peg.2418, 525278.3.1317.peg, 525278.3.1738.peg, 525278.3.2252.peg, 525278.3.2572.peg, 525278.3.896_15.peg